Pathway: Ribosome - Streptomyces sp. TN58
KEGG pathway sttn03010
Organism: Streptomyces sp. TN58 (Prokaryotes > Bacteria > Actinomycetota > Streptomyces)
Genes are placed on KEGG's reference pathway by orthology. The organism may not use every step.
Class: Genetic Information Processing > Translation

Genes
BSL84_08545: 30S ribosomal protein S1 [K02945]
BSL84_24145: 30S ribosomal protein S2 [K02967]
BSL84_19990: 30S ribosomal protein S3 [K02982]
BSL84_06345: 30S ribosomal protein S4 [K02986]
BSL84_20050: 30S ribosomal protein S5 [K02988]
BSL84_18005: 30S ribosomal protein S6 [K02990]
BSL84_19885: 30S ribosomal protein S7 [K02992]
BSL84_20035: 30S ribosomal protein S8 [K02994]
BSL84_20130: 30S ribosomal protein S9 [K02996]
BSL84_19955: 30S ribosomal protein S10 [K02946]
BSL84_20095: 30S ribosomal protein S11 [K02948]
BSL84_19880: 30S ribosomal protein S12 [K02950]
BSL84_20090: 30S ribosomal protein S13 [K02952]
rpsN (BSL84_20025): 30S ribosomal protein S14 [K02954]
BSL84_25445: 30S ribosomal protein S14 [K02954]
BSL84_24505: 30S ribosomal protein S15 [K02956]
BSL84_24060: 30S ribosomal protein S16 [K02959]
BSL84_20005: 30S ribosomal protein S17 [K02961]
BSL84_18015: 30S ribosomal protein S18 [K02963]
BSL84_25470: 30S ribosomal protein S18 [K02963]
BSL84_19980: 30S ribosomal protein S19 [K02965]
BSL84_11160: 30S ribosomal protein S20 [K02968]
BSL84_19835: 50S ribosomal protein L1 [K02863]
BSL84_19975: 50S ribosomal protein L2 [K02886]
BSL84_19960: 50S ribosomal protein L3 [K02906]
BSL84_19965: 50S ribosomal protein L4 [K02926]
BSL84_20020: 50S ribosomal protein L5 [K02931]
BSL84_20040: 50S ribosomal protein L6 [K02933]
BSL84_19855: 50S ribosomal protein L7/L12 [K02935]
BSL84_18020: 50S ribosomal protein L9 [K02939]
BSL84_19850: 50S ribosomal protein L10 [K02864]
BSL84_19830: 50S ribosomal protein L11 [K02867]
BSL84_20125: 50S ribosomal protein L13 [K02871]
BSL84_20010: 50S ribosomal protein L14 [K02874]
BSL84_20060: 50S ribosomal protein L15 [K02876]
BSL84_19995: 50S ribosomal protein L16 [K02878]
BSL84_20105: 50S ribosomal protein L17 [K02879]
BSL84_20045: 50S ribosomal protein L18 [K02881]
BSL84_24080: 50S ribosomal protein L19 [K02884]
BSL84_06835: 50S ribosomal protein L20 [K02887]
BSL84_11315: 50S ribosomal protein L21 [K02888]
BSL84_19985: 50S ribosomal protein L22 [K02890]
BSL84_19970: 50S ribosomal protein L23 [K02892]
BSL84_20015: 50S ribosomal protein L24 [K02895]
BSL84_13460: 50S ribosomal protein L25/general stress protein Ctc [K02897]
BSL84_11310: 50S ribosomal protein L27 [K02899]
BSL84_23920: 50S ribosomal protein L28 [K02902]
BSL84_25450: 50S ribosomal protein L28 [K02902]
BSL84_20000: 50S ribosomal protein L29 [K02904]
BSL84_20055: 50S ribosomal protein L30 [K02907]
BSL84_22910: 50S ribosomal protein L31 [K02909]
BSL84_25460: 50S ribosomal protein L31 [K02909]
BSL84_23955: 50S ribosomal protein L32 [K02911]
BSL84_19765: 50S ribosomal protein L33 [K02913]
BSL84_25455: 50S ribosomal protein L33 [K02913]
BSL84_17880: 50S ribosomal protein L34 [K02914]
BSL84_06840: 50S ribosomal protein L35 [K02916]
BSL84_20085: 50S ribosomal protein L36 [K02919]
